Path2Models BMID000000140241: Glycerophospholipid metabolism
Organism: Syntrophus aciditrophicus (strain SB)
16 reactions and 20 genes.
The model assigns no subsystems; reactions are grouped by the KEGG pathway of their KEGG reaction, so a group may be only a fragment of its pathway. Arrows are two-way because the pipeline did not curate directions.

1. CDP-diacylglycerol:L-serine 3-phosphatidyltransferase, EC 2.7.8.8
   H(+) + CMP + 3-sn-phosphatidyl-L-serine <-> a CDP-diacylglycerol + L-serine  (intracellular)
   Genes: SYN_00912 or MetaCyc_GHXT_1634_MONOMER

2. CTP:phosphatidate cytidyltransferase, EC 2.7.7.41
   H(+) + diphosphate(3-) + a CDP-diacylglycerol <-> H(+) + a 1,2-diacylglycerol-3-phosphate + CTP(3-)  (intracellular)
   Genes: SYN_00917 or MetaCyc_GHXT_1629_MONOMER

3. acyl-CoA:1-acyl-sn-glycerol-3-phosphate 2-O-acyltransferase, EC 2.3.1.51
   a 1,2-diacylglycerol-3-phosphate + CoA <-> 1-acyl-sn-glycerol 3-phosphate + acyl-CoA  (intracellular)
   Genes: SYN_01275 or MetaCyc_GHXT_276_MONOMER

4. acyl-CoA:sn-glycerol-3-phosphate 1-O-acyltransferase, EC 2.3.1.15
   CoA + 1-acyl-sn-glycerol 3-phosphate <-> acyl-CoA + sn-glycerol 3-phosphate(2-)  (intracellular)

5. sn-Glycerol-3-phosphate:NAD+ 2-oxidoreductase, EC 1.1.1.261, 1.1.1.8, 1.1.1.94
   H(+) + NADH(2-) + glycerone phosphate <-> sn-glycerol 3-phosphate(2-) + NAD(+)  (intracellular)
   Genes: SYN_01987

6. sn-Glycerol-3-phosphate:NADP+ 2-oxidoreductase, EC 1.1.1.261, 1.1.1.94
   H(+) + NADPH + glycerone phosphate <-> NADP(+) + sn-glycerol 3-phosphate(2-)  (intracellular)
   Genes: SYN_01987 or MetaCyc_GHXT_1899_MONOMER

7. sn-Glycerol-3-phosphate:(acceptor) 2-oxidoreductase, EC 1.1.5.3, 1.1.99.5
   H(+) + sn-glycerol 3-phosphate(2-) + FAD <-> H(+) + FADH2 + glycerone phosphate  (intracellular)
   Genes: SYN_02446

8. Phosphatidylglycerophosphate phosphohydrolase, EC 3.1.3.27
   H2O + 3-(3-sn-phosphatidyl)-sn-glycerol 1-phosphate <-> sn-glycerol 3-phosphate(2-) + phosphate  (intracellular)
   Genes: SYN_02031 or MetaCyc_GHXT_355_MONOMER

9. CDP-diacylglycerol:sn-glycerol-3-phosphate 3-phosphatidyltransferase, EC 2.7.8.5
   H(+) + CMP + 3-(3-sn-phosphatidyl)-sn-glycerol 1-phosphate <-> a CDP-diacylglycerol + sn-glycerol 3-phosphate(2-)  (intracellular)
   Genes: SYN_01716 or SYN_02166 or MetaCyc_GHXT_664_MONOMER or MetaCyc_GHXT_1472_MONOMER

10. CDP-diacylglycerol:phosphatidylglycerol 3-phosphatidyltransferase, EC 2.7.8.-, 2.7.8.5
   H(+) + CMP + a cardiolipin <-> a CDP-diacylglycerol + sn-glycerol 3-phosphate(2-)  (intracellular)
   Genes: MetaCyc_GHXT_515_MONOMER

11. R07390, EC 2.7.8.-
   alditol + a cardiolipin <-> 2 sn-glycerol 3-phosphate(2-)  (intracellular)
   Genes: MetaCyc_GHXT_515_MONOMER

12. ATP:1,2-diacylglycerol 3-phosphotransferase, EC 2.7.1.107
   H(+) + a 1,2-diacylglycerol-3-phosphate + ADP <-> ATP + 1,2-diacyl-sn-glycerol  (intracellular)
   Genes: SYN_02353 or MetaCyc_GHXT_504_MONOMER

13. 1,2-diacyl-sn-glycerol 3-phosphate phosphohydrolase, EC 3.1.3.4, 3.1.3.81
   1,2-diacyl-sn-glycerol + phosphate <-> a 1,2-diacylglycerol-3-phosphate + H2O  (intracellular)
   Genes: SYN_02353

14. CTP:1,2-diacyl-sn-glycerol 3-phosphotransferase, EC 2.7.1.174
   H(+) + a 1,2-diacylglycerol-3-phosphate + CDP <-> 1,2-diacyl-sn-glycerol + CTP(3-)  (intracellular)
   Genes: SYN_02353

15. L-1-phosphatidylethanolamine:L-serine phosphatidyltransferase, EC 2.7.8.29
   ethanolamine + 3-sn-phosphatidyl-L-serine <-> sn-glycero-3-phosphoethanolamine zwitterion + L-serine  (intracellular)
   Genes: SYN_00913

16. Phsophatidyl-L-serine carboxy-lyase, EC 4.1.1.65
   H(+) + 3-sn-phosphatidyl-L-serine <-> CO(2) + sn-glycero-3-phosphoethanolamine zwitterion  (intracellular)
   Genes: SYN_00913 or MetaCyc_GHXT_1633_MONOMER

Genes: SYN_00912, MetaCyc_GHXT_1634_MONOMER, SYN_01275, MetaCyc_GHXT_276_MONOMER, SYN_02353, MetaCyc_GHXT_504_MONOMER, SYN_01987, MetaCyc_GHXT_1899_MONOMER, SYN_02446, SYN_02031, MetaCyc_GHXT_355_MONOMER, SYN_00917, MetaCyc_GHXT_1629_MONOMER, SYN_00913, MetaCyc_GHXT_1633_MONOMER, SYN_01716, SYN_02166, MetaCyc_GHXT_664_MONOMER, MetaCyc_GHXT_1472_MONOMER, MetaCyc_GHXT_515_MONOMER